Monoterpenoid biosynthesis in Helicobacter pylori Aklavik86
Subsystem of 1055532.3 (emmamglass/PATHGENN), a genome-scale metabolic model of Helicobacter pylori Aklavik86. It holds 3 reactions and 1 gene.
The model file names no subsystems; reactions are grouped by the subsystem or pathway that their identifiers have in BiGG, VMH, KEGG or MetaCyc, so a group may be only a fragment of its pathway.

- Limonene + NADPH + O2 + H+ => (-)-trans-Carveol + H2O + NADP in the cytosol. (-)-Limonene,NADPH:oxygen oxidoreductase (6-hydroxylating) (EC 1.14.13.48), encoded by ag:AAC25032.
- NADP + (-)-trans-Carveol <=> Carvol + NADPH + H+ in the cytosol. Carveol Dehydrogenase (EC 1.1.1.243), encoded by ag:AAC25032.
- NADPH + O2 + H+ + Limonene => Perillyl alcohol + H2O + NADP in the cytosol. (-)-Limonene,NADPH:oxygen oxidoreductase (7-hydroxylating) (EC 1.14.13.49), encoded by ag:AAC25032.